Phenylalanine, tyrosine and tryptophan biosynthesis in an organism or community that the file does not name
Subsystem of 1018_or_mb1_mdr_rdr_dp_mb2_lib_bz_fix (JorgeAEP/JorgeEspejel_MasterThesis), a genome-scale metabolic model of an organism or community that the file does not name. It holds 6 reactions and 5 genes.
The model file names no subsystems; reactions are grouped by the subsystem or pathway that their identifiers have in BiGG, VMH, KEGG or MetaCyc, so a group may be only a fragment of its pathway.

1. Anthranilate synthase 2, EC 4.1.3.27
   Chorismate + Ammonium → Anthranilate + H2O + H+ + Pyruvate  (cytosol)
   Genes: ALHEKM_01469 or (ALHEKM_01467 and ALHEKM_01469)

2. Prephenate transaminase
   L-Glutamate + H+ + Prephenate ⇌ L-Arogenate + 2-Oxoglutarate  (cytosol)
   Genes: ALHEKM_04114

3. L-Arogenate hydro-lyase, EC 4.2.1.51, 4.2.1.91
   L-Arogenate → CO2 + H2O + L-Phenylalanine  (cytosol)
   Genes: ALHEKM_04490

4. Phenylalanine racemase
   L-Phenylalanine ⇌ D-phenylalanine  (cytosol)

5. C4HP
   3-(4-Hydroxyphenyl)pyruvate + H+ ⇌ 4-Hydroxyphenylacetaldehyde + CO2  (cytosol)

6. Quinate dehydrogenase  NADP
   NADP+ + Quinate ⇌ 3-Dehydroquinate + H+ + NADPH  (cytosol)
   Genes: ALHEKM_05480